A KEGG organism pathway
Organism: Prochlorococcus marinus MIT 9313 (Prokaryotes > Bacteria > Cyanobacteriota > Prochlorococcus)
Derived from the reference map by orthology, which does not show that the pathway is active here.

Reaction sequence 1 (genes listed for only part of it)
1. Geranylgeranyl diphosphate => Prephytoene diphosphate. 2 Geranylgeranyl diphosphate <=> Diphosphate + Prephytoene diphosphate (R02065, EC 2.5.1.32). Catalysed by 15-cis-phytoene synthase: PMT_2003.
2. Prephytoene diphosphate => 15-cis-Phytoene. Prephytoene diphosphate <=> Diphosphate + 15-cis-Phytoene (R04218, EC 2.5.1.32). Catalysed by 15-cis-phytoene synthase: PMT_2003.
3. 15-cis-Phytoene => 15,9'-dicis-Phytofluene. 15-cis-Phytoene + Plastoquinone <=> 15,9'-dicis-Phytofluene + Plastoquinol (R09653, EC 1.3.5.5). Catalysed by 15-cis-phytoene desaturase: PMT_2004.
4. 15,9'-dicis-Phytofluene => 9,15,9'-tricis-zeta-Carotene. 15,9'-dicis-Phytofluene + Plastoquinone <=> 9,15,9'-tricis-zeta-Carotene + Plastoquinol (R09654, EC 1.3.5.5). Catalysed by 15-cis-phytoene desaturase: PMT_2004.
5. 9,15,9'-tricis-zeta-Carotene <=> 9,9'-dicis-zeta-Carotene (R09655, EC 5.2.1.12). Catalysed by zeta-carotene isomerase: PMT_2008.
6. 9,9'-dicis-zeta-Carotene => 7,9,9'-tricis-Neurosporene. 9,9'-dicis-zeta-Carotene + Quinone <=> 7,9,9'-tricis-Neurosporene + Hydroquinone (R09656, EC 1.3.5.6). Catalysed by zeta-carotene desaturase: PMT_1968.
7. 7,9,9'-tricis-Neurosporene => 7,9,7',9'-tetracis-Lycopene. 7,9,9'-tricis-Neurosporene + Quinone <=> 7,9,7',9'-tetracis-Lycopene + Hydroquinone (R09658, EC 1.3.5.6). Catalysed by zeta-carotene desaturase: PMT_1968.
8. 7,9,7',9'-tetracis-Lycopene <=> Lycopene (R07512, EC 5.2.1.13). Catalysed by prolycopene isomerase: PMT_1051.
9. From the product of step 2: 15-cis-Phytoene => all-trans-Phytofluene. Reaction R09692. No gene is listed for this step.
10. all-trans-Phytofluene => all-trans-zeta-Carotene. all-trans-Phytofluene + Acceptor <=> all-trans-zeta-Carotene + Reduced acceptor (R04787, EC 1.3.5.5). Catalysed by 15-cis-phytoene desaturase: PMT_2004.
11. all-trans-zeta-Carotene => all-trans-Neurosporene. all-trans-zeta-Carotene + Reduced acceptor + Oxygen <=> all-trans-Neurosporene + 2 H2O + Acceptor (R04798, EC 1.3.5.6). Catalysed by zeta-carotene desaturase: PMT_1968.
12. all-trans-Neurosporene => Lycopene. all-trans-Neurosporene + Reduced acceptor + Oxygen <=> Lycopene + Acceptor + 2 H2O (R04800, EC 1.3.5.6). Catalysed by zeta-carotene desaturase: PMT_1968.

Reaction sequence 2
1. Lycopene <=> gamma-Carotene (R05341, EC 5.5.1.19). Catalysed by lycopene beta-cyclase: PMT_1123, PMT_1773.
2. gamma-Carotene <=> beta-Carotene (R03824, EC 5.5.1.19). Catalysed by lycopene beta-cyclase: PMT_1123, PMT_1773.
3. beta-Carotene => beta-Cryptoxanthin. beta-Carotene + 2 Reduced ferredoxin + H+ + Oxygen <=> beta-Cryptoxanthin + 2 Oxidized ferredoxin + H2O (R07558, EC 1.14.13.-). Catalysed by beta-carotene hydroxylase: PMT_1816.
4. beta-Cryptoxanthin => Zeaxanthin. beta-Cryptoxanthin + 2 Reduced ferredoxin + H+ + Oxygen <=> Zeaxanthin + 2 Oxidized ferredoxin + H2O (R07559, EC 1.14.13.-). Catalysed by beta-carotene hydroxylase: PMT_1816.

Further reactions
  delta-Carotene <=> alpha-Carotene (R06962, EC 5.5.1.19). Catalysed by lycopene beta-cyclase: PMT_1123, PMT_1773.
  Prephytoene diphosphate => 15-cis-Phytoene. Prephytoene diphosphate <=> all-trans-Phytoene + Diphosphate (R07270, EC 2.5.1.32). Catalysed by 15-cis-phytoene synthase: PMT_2003.
  15-cis-Phytoene => all-trans-Phytofluene. all-trans-Phytoene + Acceptor <=> all-trans-Phytofluene + Reduced acceptor (R04786, EC 1.3.5.5). Catalysed by 15-cis-phytoene desaturase: PMT_2004.
  all-trans-Neurosporene <=> beta-Zeacarotene (R04801, EC 5.5.1.19). Catalysed by lycopene beta-cyclase: PMT_1123, PMT_1773.
  beta-Zeacarotene <=> 7,8-Dihydro-beta-carotene (R07856, EC 5.5.1.19). Catalysed by lycopene beta-cyclase: PMT_1123, PMT_1773.
  (2'S)-Deoxymyxol 2'-alpha-L-fucoside <=> (3R,2'S)-Myxol 2'-alpha-L-fucoside (R07556, EC 1.14.13.-). Catalysed by beta-carotene hydroxylase: PMT_1816.
  (2'S)-Deoxymyxol 2'-(2,4-di-O-methyl-alpha-L-fucoside) <=> (3R,2'S)-Myxol 2'-(2,4-di-O-methyl-alpha-L-fucoside) (R07554, EC 1.14.13.-). Catalysed by beta-carotene hydroxylase: PMT_1816.
  Echinenone => 3'-Hydroxyechinenone. Echinenone + 2 Reduced ferredoxin + H+ + Oxygen <=> 3'-Hydroxyechinenone + 2 Oxidized ferredoxin + H2O (R07561, EC 1.14.13.-). Catalysed by beta-carotene hydroxylase: PMT_1816.

Name of this pathway: Carotenoid biosynthesis - Prochlorococcus marinus MIT 9313
KEGG pathway pmt00906
Class: Metabolism > Metabolism of terpenoids and polyketides

Modules complete in this genome
  Lycopene biosynthesis, geranylgeranyl-PP => lycopene (M00097)
  Zeaxanthin biosynthesis, lycopene => beta-carotene => zeaxanthin (M01045)
